A KEGG organism pathway
Organism: Blastochloris tepida (Prokaryotes > Bacteria > Alphaproteobacteria > Blastochloris)
The steps and any description are KEGG's general ones. This genome's genes are matched to them by orthology.

Reaction sequence 1:
1) Pyruvate => (S)-2-Acetolactate. (S)-2-Acetolactate + CO2 <=> 2 Pyruvate (R00226, EC 2.2.1.6). Catalysed by acetolactate synthase I/II/III large subunit: BLTE_00730; acetolactate synthase I/III small subunit: ilvH (BLTE_00740).
2) (S)-2-Acetolactate <=> 3-Hydroxy-3-methyl-2-oxobutanoic acid (R05071, EC 1.1.1.86). Catalysed by ketol-acid reductoisomerase: ilvC (BLTE_00750).
3) 3-Hydroxy-3-methyl-2-oxobutanoic acid => (R)-2,3-Dihydroxy-3-methylbutanoate. (R)-2,3-Dihydroxy-3-methylbutanoate + NADP+ <=> 3-Hydroxy-3-methyl-2-oxobutanoic acid + NADPH + H+ (R04440, EC 1.1.1.86). Catalysed by ketol-acid reductoisomerase: ilvC.
* Alternative to steps 2-3: (S)-2-Acetolactate => (R)-2,3-Dihydroxy-3-methylbutanoate. (R)-2,3-Dihydroxy-3-methylbutanoate + NADP+ <=> (S)-2-Acetolactate + NADPH + H+ (R04439, EC 1.1.1.86). Catalysed by ketol-acid reductoisomerase: ilvC.
4) (R)-2,3-Dihydroxy-3-methylbutanoate => 3-Methyl-2-oxobutanoic acid. (R)-2,3-Dihydroxy-3-methylbutanoate <=> 3-Methyl-2-oxobutanoic acid + H2O (R04441, EC 4.2.1.9). Catalysed by dihydroxy-acid dehydratase: ilvD1 (BLTE_23720).
5) 3-Methyl-2-oxobutanoic acid <=> L-Valine. L-Valine + 2-Oxoglutarate <=> 3-Methyl-2-oxobutanoic acid + L-Glutamate (R01214, EC 2.6.1.42). Catalysed by branched-chain amino acid aminotransferase: BLTE_03940.
6) New starting compound: 2-Oxobutanoate => (S)-2-Aceto-2-hydroxybutanoate. Pyruvate + 2-Oxobutanoate <=> (S)-2-Aceto-2-hydroxybutanoate + CO2 (R08648, EC 2.2.1.6). Catalysed by acetolactate synthase I/II/III large subunit: BLTE_00730; acetolactate synthase I/III small subunit: ilvH.
7) (S)-2-Aceto-2-hydroxybutanoate <=> (R)-3-Hydroxy-3-methyl-2-oxopentanoate (R05069, EC 1.1.1.86). Catalysed by ketol-acid reductoisomerase: ilvC.
8) (R)-3-Hydroxy-3-methyl-2-oxopentanoate => (R)-2,3-Dihydroxy-3-methylpentanoate. (R)-2,3-Dihydroxy-3-methylpentanoate + NADP+ <=> (R)-3-Hydroxy-3-methyl-2-oxopentanoate + NADPH + H+ (R05068, EC 1.1.1.86). Catalysed by ketol-acid reductoisomerase: ilvC.
9) (R)-2,3-Dihydroxy-3-methylpentanoate => (S)-3-Methyl-2-oxopentanoic acid. (R)-2,3-Dihydroxy-3-methylpentanoate <=> (S)-3-Methyl-2-oxopentanoic acid + H2O (R05070, EC 4.2.1.9). Catalysed by dihydroxy-acid dehydratase: ilvD1.
10) (S)-3-Methyl-2-oxopentanoic acid <=> L-Isoleucine. L-Isoleucine + 2-Oxoglutarate <=> (S)-3-Methyl-2-oxopentanoic acid + L-Glutamate (R02199, EC 2.6.1.42). Catalysed by branched-chain amino acid aminotransferase: BLTE_03940.

Reaction sequence 2:
1) L-Aspartate => 4-Phospho-L-aspartate. ATP + L-Aspartate <=> ADP + 4-Phospho-L-aspartate (R00480, EC 2.7.2.4). Catalysed by aspartate kinase: BLTE_00200.
2) 4-Phospho-L-aspartate => L-Aspartate 4-semialdehyde. L-Aspartate 4-semialdehyde + Orthophosphate + NADP+ <=> 4-Phospho-L-aspartate + NADPH + H+ (R02291, EC 1.2.1.11). Catalysed by aspartate-semialdehyde dehydrogenase: asd (BLTE_34080).
3) L-Aspartate 4-semialdehyde => (2S,4S)-4-Hydroxy-2,3,4,5-tetrahydrodipicolinate. L-Aspartate 4-semialdehyde + Pyruvate <=> (2S,4S)-4-Hydroxy-2,3,4,5-tetrahydrodipicolinate + H2O (R10147, EC 4.3.3.7). Catalysed by 4-hydroxy-tetrahydrodipicolinate synthase: dapA (BLTE_23300).
4) (2S,4S)-4-Hydroxy-2,3,4,5-tetrahydrodipicolinate => 2,3,4,5-Tetrahydrodipicolinate. 2,3,4,5-Tetrahydrodipicolinate + NAD+ + H2O <=> (2S,4S)-4-Hydroxy-2,3,4,5-tetrahydrodipicolinate + NADH + H+ (R04198, EC 1.17.1.8). Catalysed by 4-hydroxy-tetrahydrodipicolinate reductase: dapB (BLTE_29170). Alternatively: 2,3,4,5-Tetrahydrodipicolinate + NADP+ + H2O <=> (2S,4S)-4-Hydroxy-2,3,4,5-tetrahydrodipicolinate + NADPH + H+ (R04199, EC 1.17.1.8). Catalysed by 4-hydroxy-tetrahydrodipicolinate reductase: dapB.
5) 2,3,4,5-Tetrahydrodipicolinate => N-Succinyl-2-L-amino-6-oxoheptanedioate. Succinyl-CoA + 2,3,4,5-Tetrahydrodipicolinate + H2O <=> CoA + N-Succinyl-2-L-amino-6-oxoheptanedioate (R04365, EC 2.3.1.117). Catalysed by 2,3,4,5-tetrahydropyridine-2,6-dicarboxylate N-succinyltransferase: dapD (BLTE_28150).
6) N-Succinyl-2-L-amino-6-oxoheptanedioate => N-Succinyl-LL-2,6-diaminoheptanedioate. N-Succinyl-LL-2,6-diaminoheptanedioate + 2-Oxoglutarate <=> N-Succinyl-2-L-amino-6-oxoheptanedioate + L-Glutamate (R04475, EC 2.6.1.17). Catalysed by acetylornithine/N-succinyldiaminopimelate aminotransferase: argD (BLTE_29460); N-succinyldiaminopimelate aminotransferase: BLTE_30500.
7) N-Succinyl-LL-2,6-diaminoheptanedioate => LL-2,6-Diaminoheptanedioate. N-Succinyl-LL-2,6-diaminoheptanedioate + H2O <=> Succinate + LL-2,6-Diaminoheptanedioate (R02734, EC 3.5.1.18). Catalysed by succinyl-diaminopimelate desuccinylase: dapE_1 (BLTE_28140).
8) LL-2,6-Diaminoheptanedioate <=> meso-2,6-Diaminoheptanedioate (R02735, EC 5.1.1.7). Catalysed by diaminopimelate epimerase: dapF (BLTE_32920).
9) meso-2,6-Diaminoheptanedioate => L-Lysine. meso-2,6-Diaminoheptanedioate <=> L-Lysine + CO2 (R00451, EC 4.1.1.20). Catalysed by diaminopimelate decarboxylase: lysA (BLTE_34580).

Reaction sequence 3:
1) 5-Phospho-alpha-D-ribose 1-diphosphate => 1-(5-Phospho-D-ribosyl)-ATP. 1-(5-Phospho-D-ribosyl)-ATP + Diphosphate <=> ATP + 5-Phospho-alpha-D-ribose 1-diphosphate (R01071, EC 2.4.2.17). Catalysed by ATP phosphoribosyltransferase: hisG (BLTE_01110); ATP phosphoribosyltransferase regulatory subunit: hisZ (BLTE_01120).
2) 1-(5-Phospho-D-ribosyl)-ATP => Phosphoribosyl-AMP. 1-(5-Phospho-D-ribosyl)-ATP + H2O <=> Phosphoribosyl-AMP + Diphosphate (R04035, EC 3.6.1.31). Catalysed by phosphoribosyl-ATP pyrophosphohydrolase: hisE2 (BLTE_31560), hisE (BLTE_32330).
3) Phosphoribosyl-AMP => 5-(5-Phospho-D-ribosylaminoformimino)-1-(5-phosphoribosyl)-imidazole-4-carboxamide. Phosphoribosyl-AMP + H2O <=> 5-(5-Phospho-D-ribosylaminoformimino)-1-(5-phosphoribosyl)-imidazole-4-carboxamide (R04037, EC 3.5.4.19). Catalysed by phosphoribosyl-AMP cyclohydrolase: hisI (BLTE_18150).
4) 5-(5-Phospho-D-ribosylaminoformimino)-1-(5-phosphoribosyl)-imidazole-4-carboxamide <=> N-(5'-Phospho-D-1'-ribulosylformimino)-5-amino-1-(5''-phospho-D-ribosyl)-4-imidazolecarboxamide (R04640, EC 5.3.1.16). Catalysed by phosphoribosylformimino-5-aminoimidazole carboxamide ribotide isomerase: hisA (BLTE_32350).
5) N-(5'-Phospho-D-1'-ribulosylformimino)-5-amino-1-(5''-phospho-D-ribosyl)-4-imidazolecarboxamide => D-erythro-1-(Imidazol-4-yl)glycerol 3-phosphate. N-(5'-Phospho-D-1'-ribulosylformimino)-5-amino-1-(5''-phospho-D-ribosyl)-4-imidazolecarboxamide + L-Glutamine <=> D-erythro-1-(Imidazol-4-yl)glycerol 3-phosphate + 1-(5'-Phosphoribosyl)-5-amino-4-imidazolecarboxamide + L-Glutamate (R04558, EC 4.3.2.10). Catalysed by imidazole glycerol-phosphate synthase subunit HisF: hisF (BLTE_32340); imidazole glycerol-phosphate synthase subunit HisH: hisH (BLTE_32360).
6) D-erythro-1-(Imidazol-4-yl)glycerol 3-phosphate => 3-(Imidazol-4-yl)-2-oxopropyl phosphate. D-erythro-1-(Imidazol-4-yl)glycerol 3-phosphate <=> 3-(Imidazol-4-yl)-2-oxopropyl phosphate + H2O (R03457, EC 4.2.1.19). Catalysed by imidazoleglycerol-phosphate dehydratase: hisB (BLTE_32380).
7) 3-(Imidazol-4-yl)-2-oxopropyl phosphate => L-Histidinol phosphate. L-Histidinol phosphate + 2-Oxoglutarate <=> 3-(Imidazol-4-yl)-2-oxopropyl phosphate + L-Glutamate (R03243, EC 2.6.1.9). Catalysed by histidinol-phosphate aminotransferase: hisC2 (BLTE_34430).
8) L-Histidinol phosphate => L-Histidinol. L-Histidinol phosphate + H2O <=> L-Histidinol + Orthophosphate (R03013, EC 3.1.3.15). Catalysed by histidinol-phosphatase: BLTE_22490.
9) L-Histidinol => L-Histidinal. L-Histidinol + NAD+ <=> L-Histidinal + NADH + H+ (R03012, EC 1.1.1.23). Catalysed by histidinol dehydrogenase: hisD1 (BLTE_23680).
10) L-Histidinal => L-Histidine. L-Histidinal + H2O + NAD+ <=> L-Histidine + NADH + H+ (R01163, EC 1.1.1.23). Catalysed by histidinol dehydrogenase: hisD1.

Reaction sequence 4:
1) Chorismate => Anthranilate. Chorismate + Ammonia <=> Anthranilate + Pyruvate + H2O (R00985, EC 4.1.3.27). Catalysed by anthranilate synthase component I: BLTE_23080; anthranilate synthase component II: BLTE_23110. Alternatively: Chorismate + L-Glutamine <=> Anthranilate + Pyruvate + L-Glutamate (R00986, EC 4.1.3.27). Catalysed by anthranilate synthase component I: BLTE_23080; anthranilate synthase component II: BLTE_23110.
2) Anthranilate => N-(5-Phospho-D-ribosyl)anthranilate. N-(5-Phospho-D-ribosyl)anthranilate + Diphosphate <=> Anthranilate + 5-Phospho-alpha-D-ribose 1-diphosphate (R01073, EC 2.4.2.18). Catalysed by anthranilate phosphoribosyltransferase: trpD (BLTE_23120).
3) N-(5-Phospho-D-ribosyl)anthranilate <=> 1-(2-Carboxyphenylamino)-1-deoxy-D-ribulose 5-phosphate (R03509, EC 5.3.1.24). Catalysed by phosphoribosylanthranilate isomerase: trpF (BLTE_29860).
4) 1-(2-Carboxyphenylamino)-1-deoxy-D-ribulose 5-phosphate => Indoleglycerol phosphate. 1-(2-Carboxyphenylamino)-1-deoxy-D-ribulose 5-phosphate <=> Indoleglycerol phosphate + CO2 + H2O (R03508, EC 4.1.1.48). Catalysed by indole-3-glycerol phosphate synthase: trpC (BLTE_23130).
5) Indoleglycerol phosphate => L-Tryptophan. L-Serine + Indoleglycerol phosphate <=> L-Tryptophan + D-Glyceraldehyde 3-phosphate + H2O (R02722, EC 4.2.1.20). Catalysed by tryptophan synthase alpha chain: trpA (BLTE_29880); tryptophan synthase beta chain: trpB_2 (BLTE_29870); tryptophan synthase beta chain: trpB_1 (BLTE_14390).

Reaction sequence 5:
1) Glycerone phosphate <=> D-Glyceraldehyde 3-phosphate. D-Glyceraldehyde 3-phosphate <=> Glycerone phosphate (R01015, EC 5.3.1.1). Catalysed by triosephosphate isomerase (TIM): tpiA (BLTE_23060).
2) D-Glyceraldehyde 3-phosphate <=> 3-Phospho-D-glyceroyl phosphate. D-Glyceraldehyde 3-phosphate + Orthophosphate + NAD+ <=> 3-Phospho-D-glyceroyl phosphate + NADH + H+ (R01061, EC 1.2.1.12). Catalysed by glyceraldehyde 3-phosphate dehydrogenase (phosphorylating): gapA (BLTE_34930).
3) 3-Phospho-D-glyceroyl phosphate <=> 3-Phospho-D-glycerate. ATP + 3-Phospho-D-glycerate <=> ADP + 3-Phospho-D-glyceroyl phosphate (R01512, EC 2.7.2.3). Catalysed by phosphoglycerate kinase: pgk (BLTE_34910).
4) 3-Phospho-D-glycerate <=> 2-Phospho-D-glycerate. 2-Phospho-D-glycerate <=> 3-Phospho-D-glycerate (R01518, EC 5.4.2.11). Catalysed by 2,3-bisphosphoglycerate-dependent phosphoglycerate mutase: gpmA (BLTE_29180).
5) 2-Phospho-D-glycerate <=> Phosphoenolpyruvate. 2-Phospho-D-glycerate <=> Phosphoenolpyruvate + H2O (R00658, EC 4.2.1.11). Catalysed by enolase 1/2/3: eno (BLTE_18820).
6) Phosphoenolpyruvate => Pyruvate. ATP + Pyruvate <=> ADP + Phosphoenolpyruvate (R00200, EC 2.7.1.40). Catalysed by pyruvate kinase: pykA (BLTE_04570).

Reaction sequence 6:
1) L-Aspartate => 4-Phospho-L-aspartate. Reaction R00480 (BLTE_00200), as in step 1 of reaction sequence 2.
2) 4-Phospho-L-aspartate => L-Aspartate 4-semialdehyde. Reaction R02291 (asd), as in step 2 of reaction sequence 2.
3) L-Aspartate 4-semialdehyde => L-Homoserine. L-Homoserine + NAD+ <=> L-Aspartate 4-semialdehyde + NADH + H+ (R01773, EC 1.1.1.3). Catalysed by homoserine dehydrogenase: hom (BLTE_19380). Alternatively: L-Homoserine + NADP+ <=> L-Aspartate 4-semialdehyde + NADPH + H+ (R01775, EC 1.1.1.3). Catalysed by homoserine dehydrogenase: hom.
4) L-Homoserine => O-Phospho-L-homoserine. ATP + L-Homoserine <=> ADP + O-Phospho-L-homoserine (R01771, EC 2.7.1.39). Catalysed by homoserine kinase type II: thrB (BLTE_04550).
5) O-Phospho-L-homoserine => L-Threonine. O-Phospho-L-homoserine + H2O <=> L-Threonine + Orthophosphate (R01466, EC 4.2.3.1). Catalysed by threonine synthase: thrC (BLTE_25210).

Reaction sequence 7:
1) L-Glutamate => N-Acetyl-L-glutamate. Acetyl-CoA + L-Glutamate <=> CoA + N-Acetyl-L-glutamate (R00259, EC 2.3.1.1). Catalysed by glutamate N-acetyltransferase / amino-acid N-acetyltransferase: argJ (BLTE_00120).
2) N-Acetyl-L-glutamate => N-Acetyl-L-glutamate 5-phosphate. ATP + N-Acetyl-L-glutamate <=> ADP + N-Acetyl-L-glutamate 5-phosphate (R02649, EC 2.7.2.8). Catalysed by acetylglutamate kinase: argB (BLTE_28170).
3) N-Acetyl-L-glutamate 5-phosphate => N-Acetyl-L-glutamate 5-semialdehyde. N-Acetyl-L-glutamate 5-semialdehyde + Orthophosphate + NADP+ <=> N-Acetyl-L-glutamate 5-phosphate + NADPH + H+ (R03443, EC 1.2.1.38). Catalysed by N-acetyl-gamma-glutamyl-phosphate reductase: argC (BLTE_19460).
4) N-Acetyl-L-glutamate 5-semialdehyde => N-Acetylornithine. N-Acetylornithine + 2-Oxoglutarate <=> N-Acetyl-L-glutamate 5-semialdehyde + L-Glutamate (R02283, EC 2.6.1.11). Catalysed by acetylornithine/N-succinyldiaminopimelate aminotransferase: argD.
5) N-Acetylornithine => L-Ornithine. N-Acetylornithine + L-Glutamate <=> L-Ornithine + N-Acetyl-L-glutamate (R02282, EC 2.3.1.35). Catalysed by glutamate N-acetyltransferase / amino-acid N-acetyltransferase: argJ.

Reaction sequence 8:
1) D-Fructose 6-phosphate + D-Glyceraldehyde 3-phosphate <=> D-Erythrose 4-phosphate + D-Xylulose 5-phosphate (R01067, EC 2.2.1.1). Catalysed by transketolase: BLTE_00380, tktA (BLTE_02180).
2) D-Erythrose 4-phosphate + D-Fructose 6-phosphate <=> Sedoheptulose 7-phosphate + D-Glyceraldehyde 3-phosphate. Sedoheptulose 7-phosphate + D-Glyceraldehyde 3-phosphate <=> D-Erythrose 4-phosphate + D-Fructose 6-phosphate (R08575, EC 2.2.1.2). Catalysed by transaldolase: BLTE_28090.
3) Sedoheptulose 7-phosphate + D-Glyceraldehyde 3-phosphate <=> D-Ribose 5-phosphate + D-Xylulose 5-phosphate (R01641, EC 2.2.1.1). Catalysed by transketolase: BLTE_00380, tktA.
4) D-Xylulose 5-phosphate <=> D-Ribulose 5-phosphate. D-Ribulose 5-phosphate <=> D-Xylulose 5-phosphate (R01529, EC 5.1.3.1). Catalysed by ribulose-phosphate 3-epimerase: rpe (BLTE_02160).
5) D-Ribulose 5-phosphate <=> D-Ribose 5-phosphate. D-Ribose 5-phosphate <=> D-Ribulose 5-phosphate (R01056, EC 5.3.1.6). Catalysed by ribose 5-phosphate isomerase A: rpiA (BLTE_10960).

Reaction sequence 9:
1) 3-Phospho-D-glycerate <=> 3-Phosphonooxypyruvate. 3-Phospho-D-glycerate + NAD+ <=> 3-Phosphonooxypyruvate + NADH + H+ (R01513, EC 1.1.1.95). Catalysed by D-3-phosphoglycerate dehydrogenase / 2-oxoglutarate reductase: serA (BLTE_35790).
2) 3-Phosphonooxypyruvate <=> O-Phospho-L-serine. O-Phospho-L-serine + 2-Oxoglutarate <=> 3-Phosphonooxypyruvate + L-Glutamate (R04173, EC 2.6.1.52). Catalysed by phosphoserine aminotransferase: serC (BLTE_35780).
3) O-Phospho-L-serine => L-Serine. O-Phospho-L-serine + H2O <=> L-Serine + Orthophosphate (R00582, EC 3.1.3.3). Catalysed by phosphoserine phosphatase: serB (BLTE_00710).

Reaction sequence 10:
1) Oxaloacetate + Acetyl-CoA => Citrate. Citrate + CoA <=> Acetyl-CoA + H2O + Oxaloacetate (R00351, EC 2.3.3.1). Catalysed by citrate synthase: BLTE_16050.
2) Citrate => Isocitrate. Citrate <=> cis-Aconitate + H2O (R01325, EC 4.2.1.3). Catalysed by aconitate hydratase 2 / 2-methylisocitrate dehydratase: acnB (BLTE_14870); aconitate hydratase A / 2-methylisocitrate dehydratase: acnA (BLTE_33560). Then: Isocitrate <=> cis-Aconitate + H2O (R01900, EC 4.2.1.3). Catalysed by aconitate hydratase 2 / 2-methylisocitrate dehydratase: acnB; aconitate hydratase A / 2-methylisocitrate dehydratase: acnA. Alternatively: Citrate <=> Isocitrate (R01324, EC 4.2.1.3). Catalysed by aconitate hydratase 2 / 2-methylisocitrate dehydratase: acnB; aconitate hydratase A / 2-methylisocitrate dehydratase: acnA.
3) Isocitrate => 2-Oxoglutarate. Isocitrate + NADP+ <=> Oxalosuccinate + NADPH + H+ (R01899, EC 1.1.1.42). Catalysed by isocitrate dehydrogenase: icd (BLTE_14880). Then: Oxalosuccinate <=> 2-Oxoglutarate + CO2 (R00268, EC 1.1.1.42). Catalysed by isocitrate dehydrogenase: icd. Alternatively: Isocitrate + NADP+ <=> 2-Oxoglutarate + CO2 + NADPH + H+ (R00267, EC 1.1.1.42). Catalysed by isocitrate dehydrogenase: icd.

Reaction sequence 11:
1) L-Glutamate => L-Glutamyl 5-phosphate. ATP + L-Glutamate <=> ADP + L-Glutamyl 5-phosphate (R00239, EC 2.7.2.11). Catalysed by glutamate 5-kinase: proB (BLTE_33730).
2) L-Glutamyl 5-phosphate => L-Glutamate 5-semialdehyde. L-Glutamate 5-semialdehyde + Orthophosphate + NADP+ <=> L-Glutamyl 5-phosphate + NADPH + H+ (R03313, EC 1.2.1.41). Catalysed by glutamate-5-semialdehyde dehydrogenase: proA (BLTE_32820).
3) L-Glutamate 5-semialdehyde => (S)-1-Pyrroline-5-carboxylate. L-Glutamate 5-semialdehyde <=> (S)-1-Pyrroline-5-carboxylate + H2O (R03314). Non-enzymatic.
4) (S)-1-Pyrroline-5-carboxylate => L-Proline. L-Proline + NADP+ <=> (S)-1-Pyrroline-5-carboxylate + NADPH + H+ (R01251, EC 1.5.1.2). Catalysed by pyrroline-5-carboxylate reductase: proC (BLTE_03860).

Reaction sequence 12:
1) Carbamoyl phosphate + L-Ornithine => L-Citrulline. Carbamoyl phosphate + L-Ornithine <=> Orthophosphate + L-Citrulline (R01398, EC 2.1.3.3). Catalysed by ornithine carbamoyltransferase: argF (BLTE_29450).
2) L-Citrulline + L-Aspartate => N-(L-Arginino)succinate. ATP + L-Citrulline + L-Aspartate <=> AMP + Diphosphate + N-(L-Arginino)succinate (R01954, EC 6.3.4.5). Catalysed by argininosuccinate synthase: argG (BLTE_34170).
3) N-(L-Arginino)succinate => L-Arginine + Fumarate. N-(L-Arginino)succinate <=> Fumarate + L-Arginine (R01086, EC 4.3.2.1). Catalysed by argininosuccinate lyase: argH (BLTE_34600).

Reaction sequence 13:
1) L-Serine => O-Acetyl-L-serine. L-Serine + Acetyl-CoA <=> O-Acetyl-L-serine + CoA (R00586, EC 2.3.1.30). Catalysed by serine O-acetyltransferase: cysE_1 (BLTE_08630), cysE_2 (BLTE_13680).
2) O-Acetyl-L-serine + Hydrogen sulfide => L-Cysteine. O-Acetyl-L-serine + Hydrogen sulfide <=> L-Cysteine + Acetate (R00897, EC 2.5.1.47). Catalysed by cysteine synthase: cysK2 (BLTE_08620), cysK (BLTE_31820).

Reaction sequence 14 (genes listed for only part of it):
1) L-Aspartate => 4-Phospho-L-aspartate. Reaction R00480 (BLTE_00200), as in step 1 of reaction sequence 2.
2) 4-Phospho-L-aspartate => L-Aspartate 4-semialdehyde. Reaction R02291 (asd), as in step 2 of reaction sequence 2.
3) L-Aspartate 4-semialdehyde => L-Homoserine. Reaction R01773 (hom), as in step 3 of reaction sequence 6. Alternatively: Reaction R01775 (hom), as in step 3 of reaction sequence 6.
4) L-Homoserine => O-Succinyl-L-homoserine. Succinyl-CoA + L-Homoserine <=> CoA + O-Succinyl-L-homoserine (R01777, EC 2.3.1.46). Catalysed by homoserine O-acetyltransferase/O-succinyltransferase: metX (BLTE_34450).
5) O-Succinyl-L-homoserine => L-Cystathionine. Reaction R03260. No gene is listed for this step.
6) From the product of step 3: L-Homoserine => O-Phospho-L-homoserine. Reaction R01771 (thrB), as in step 4 of reaction sequence 6.
7) O-Phospho-L-homoserine => L-Cystathionine. Reaction R13363. No gene is listed for this step.
8) L-Cystathionine => L-Homocysteine. L-Cystathionine + H2O <=> L-Homocysteine + Ammonia + Pyruvate (R01286, EC 4.4.1.13). Catalysed by cysteine-S-conjugate beta-lyase: metC (BLTE_14250).
9) L-Homocysteine => L-Methionine. 5-Methyltetrahydrofolate + L-Homocysteine <=> Tetrahydrofolate + L-Methionine (R00946, EC 2.1.1.13). Catalysed by 5-methyltetrahydrofolate--homocysteine methyltransferase: metH (BLTE_21810).

Reaction sequence 15 (genes listed for only part of it):
1) Phosphoenolpyruvate + D-Erythrose 4-phosphate => 2-Dehydro-3-deoxy-D-arabino-heptonate 7-phosphate. Phosphoenolpyruvate + D-Erythrose 4-phosphate + H2O <=> 2-Dehydro-3-deoxy-D-arabino-heptonate 7-phosphate + Orthophosphate (R01826, EC 2.5.1.54). Catalysed by 3-deoxy-7-phosphoheptulonate synthase: BLTE_11020.
2) 2-Dehydro-3-deoxy-D-arabino-heptonate 7-phosphate => 3-Dehydroquinate. Reaction R03083. No gene is listed for this step.
3) 3-Dehydroquinate => 3-Dehydroshikimate. 3-Dehydroquinate <=> 3-Dehydroshikimate + H2O (R03084, EC 4.2.1.10). Catalysed by 3-dehydroquinate dehydratase II: aroQ2 (BLTE_25040).
4) 3-Dehydroshikimate => Shikimate. Shikimate + NADP+ <=> 3-Dehydroshikimate + NADPH + H+ (R02413, EC 1.1.1.25). Catalysed by shikimate dehydrogenase: aroE (BLTE_32480).
5) Shikimate => Shikimate 3-phosphate. ATP + Shikimate <=> ADP + Shikimate 3-phosphate (R02412, EC 2.7.1.71). Catalysed by shikimate kinase: aroK (BLTE_00010).
6) Shikimate 3-phosphate => 5-O-(1-Carboxyvinyl)-3-phosphoshikimate. Phosphoenolpyruvate + Shikimate 3-phosphate <=> Orthophosphate + 5-O-(1-Carboxyvinyl)-3-phosphoshikimate (R03460, EC 2.5.1.19). Catalysed by 3-phosphoshikimate 1-carboxyvinyltransferase: aroA (BLTE_29780).
7) 5-O-(1-Carboxyvinyl)-3-phosphoshikimate => Chorismate. 5-O-(1-Carboxyvinyl)-3-phosphoshikimate <=> Chorismate + Orthophosphate (R01714, EC 4.2.3.5). Catalysed by chorismate synthase: aroC (BLTE_24480).

Reaction sequence 16 (genes listed for only part of it):
1) Pyruvate => (R)-2-Methylmalate. Reaction R07399. No gene is listed for this step.
2) (R)-2-Methylmalate => 2-Methylmaleate. (R)-2-Methylmalate <=> 2-Methylmaleate + H2O (R03896, EC 4.2.1.35). Catalysed by 3-isopropylmalate/(R)-2-methylmalate dehydratase large subunit: leuC2 (BLTE_34770); 3-isopropylmalate/(R)-2-methylmalate dehydratase small subunit: leuD (BLTE_33430).
3) 2-Methylmaleate => D-erythro-3-Methylmalate. 2-Methylmaleate + H2O <=> D-erythro-3-Methylmalate (R03898, EC 4.2.1.35). Catalysed by 3-isopropylmalate/(R)-2-methylmalate dehydratase large subunit: leuC2; 3-isopropylmalate/(R)-2-methylmalate dehydratase small subunit: leuD.
4) D-erythro-3-Methylmalate => 2-Oxobutanoate. 2-Oxobutanoate + CO2 + NADH + H+ <=> D-erythro-3-Methylmalate + NAD+ (R00994, EC 1.1.1.85). Catalysed by 3-isopropylmalate dehydrogenase: leuB2 (BLTE_34110).

Reaction sequence 17 (genes listed for only part of it):
1) D-Ribulose 5-phosphate + Formaldehyde <=> D-arabino-Hex-3-ulose 6-phosphate. Reaction R05338. No gene is listed for this step.
2) D-arabino-Hex-3-ulose 6-phosphate <=> D-Fructose 6-phosphate. Reaction R05339. No gene is listed for this step.
3) D-Fructose 6-phosphate <=> D-Fructose 1,6-bisphosphate. ATP + D-Fructose 6-phosphate <=> ADP + D-Fructose 1,6-bisphosphate (R00756, EC 2.7.1.11). Catalysed by 6-phosphofructokinase 2: BLTE_00930.
4) D-Fructose 1,6-bisphosphate <=> D-Glyceraldehyde 3-phosphate. D-Fructose 1,6-bisphosphate <=> Glycerone phosphate + D-Glyceraldehyde 3-phosphate (R01068, EC 4.1.2.13). Catalysed by fructose-bisphosphate aldolase, class II: cbbA (BLTE_02170).

Further reactions:
* L-Threonine => 2-Oxobutanoate. L-Threonine <=> 2-Oxobutanoate + Ammonia (R00996, EC 4.3.1.19). Catalysed by threonine dehydratase: ilvA (BLTE_04920), BLTE_07660.
* L-Methionine => S-Adenosyl-L-methionine. Orthophosphate + Diphosphate + S-Adenosyl-L-methionine <=> ATP + L-Methionine + H2O (R00177, EC 2.5.1.6). Catalysed by S-adenosylmethionine synthetase: metK (BLTE_24950).
* Prephenate => Phenylpyruvate. Prephenate <=> Phenylpyruvate + H2O + CO2 (R01373, EC 4.2.1.51). Catalysed by prephenate dehydratase: pheA (BLTE_35420).
* Phenylpyruvate => L-Phenylalanine. L-Phenylalanine + 2-Oxoglutarate <=> Phenylpyruvate + L-Glutamate (R00694, EC 2.6.1.1, 2.6.1.9). Catalysed by aspartate aminotransferase: BLTE_25920; histidinol-phosphate aminotransferase: hisC2.
* Prephenate => 3-(4-Hydroxyphenyl)pyruvate. Prephenate + NAD+ <=> 3-(4-Hydroxyphenyl)pyruvate + CO2 + NADH + H+ (R01728, EC 1.3.1.12). Catalysed by cyclohexadieny/prephenate dehydrogenase: tyrC (BLTE_34420).
* 3-(4-Hydroxyphenyl)pyruvate => L-Tyrosine. L-Tyrosine + 2-Oxoglutarate <=> 3-(4-Hydroxyphenyl)pyruvate + L-Glutamate (R00734, EC 2.6.1.1, 2.6.1.9). Catalysed by aspartate aminotransferase: BLTE_25920; histidinol-phosphate aminotransferase: hisC2.
* L-Arogenate => L-Tyrosine. L-Arogenate + NAD+ <=> L-Tyrosine + CO2 + NADH + H+ (R00732, EC 1.3.1.43). Catalysed by cyclohexadieny/prephenate dehydrogenase: tyrC.
* L-Arogenate => L-Phenylalanine. L-Arogenate <=> L-Phenylalanine + H2O + CO2 (R00691, EC 4.2.1.51). Catalysed by prephenate dehydratase: pheA.
* D-Ribose 5-phosphate => 5-Phospho-alpha-D-ribose 1-diphosphate. ATP + D-Ribose 5-phosphate <=> AMP + 5-Phospho-alpha-D-ribose 1-diphosphate (R01049, EC 2.7.6.1). Catalysed by ribose-phosphate pyrophosphokinase: prs (BLTE_06330), prsA (BLTE_06490).
* Pyruvate => Oxaloacetate. ATP + Pyruvate + HCO3- <=> ADP + Orthophosphate + Oxaloacetate (R00344, EC 6.4.1.1). Catalysed by pyruvate carboxylase: pyc (BLTE_14300).
* 3-Methyl-2-oxobutanoic acid => alpha-Isopropylmalate. alpha-Isopropylmalate + CoA <=> Acetyl-CoA + 3-Methyl-2-oxobutanoic acid + H2O (R01213, EC 2.3.3.13). Catalysed by 2-isopropylmalate synthase: leuA (BLTE_00880), BLTE_11150.
* alpha-Isopropylmalate => (2R,3S)-3-Isopropylmalate. (2R,3S)-3-Isopropylmalate <=> alpha-Isopropylmalate (R10170, EC 4.2.1.33). Catalysed by 3-isopropylmalate/(R)-2-methylmalate dehydratase large subunit: leuC2; 3-isopropylmalate/(R)-2-methylmalate dehydratase small subunit: leuD.
* (2R,3S)-3-Isopropylmalate => 4-Methyl-2-oxopentanoate. (2R,3S)-3-Isopropylmalate + NAD+ <=> 4-Methyl-2-oxopentanoate + CO2 + NADH + H+ (R10052, EC 1.1.1.85). Catalysed by 3-isopropylmalate dehydrogenase: leuB2.
* L-Aspartate <=> Oxaloacetate. L-Aspartate + 2-Oxoglutarate <=> Oxaloacetate + L-Glutamate (R00355, EC 2.6.1.1). Catalysed by aspartate aminotransferase: BLTE_25920.
* L-Aspartate => L-Asparagine. ATP + L-Aspartate + L-Glutamine + H2O <=> AMP + Diphosphate + L-Asparagine + L-Glutamate (R00578, EC 6.3.5.4). Catalysed by asparagine synthase (glutamine-hydrolysing): BLTE_00440.
* L-Glutamate => L-Glutamine. ATP + L-Glutamate + Ammonia <=> ADP + Orthophosphate + L-Glutamine (R00253, EC 6.3.1.2). Catalysed by glutamine synthetase: glnA (BLTE_23280), glnA2 (BLTE_25120).
* L-Glutamine => L-Glutamate. 2 L-Glutamate + NADP+ <=> L-Glutamine + 2-Oxoglutarate + NADPH + H+ (R00114, EC 1.4.1.13). Catalysed by glutamate synthase (NADPH) large chain: gltB (BLTE_22530); glutamate synthase (NADPH) small chain: BLTE_11760, gltD (BLTE_22540).
* Glycine <=> L-Serine. 5,10-Methylenetetrahydrofolate + Glycine + H2O <=> Tetrahydrofolate + L-Serine (R00945, EC 2.1.2.1). Catalysed by glycine hydroxymethyltransferase: glyA (BLTE_21200).
* L-Serine => Pyruvate. L-Serine <=> Pyruvate + Ammonia (R00220, EC 4.3.1.19). Catalysed by threonine dehydratase: ilvA, BLTE_07660.
* (S)-1-Pyrroline-5-carboxylate => L-Proline. L-Proline + NAD+ <=> (S)-1-Pyrroline-5-carboxylate + NADH + H+ (R01248, EC 1.5.1.2). Catalysed by pyrroline-5-carboxylate reductase: proC.
* O-Phospho-L-serine => L-Cysteine. O-Phospho-L-serine + Hydrogen sulfide <=> L-Cysteine + Orthophosphate (R07274, EC 2.5.1.47). Catalysed by cysteine synthase: cysK2, cysK.
* L-Histidinol => L-Histidine. L-Histidinol + 2 NAD+ + H2O <=> L-Histidine + 2 NADH + 2 H+ (R01158, EC 1.1.1.23). Catalysed by histidinol dehydrogenase: hisD1.
* L-Leucine <=> 4-Methyl-2-oxopentanoate. L-Leucine + 2-Oxoglutarate <=> 4-Methyl-2-oxopentanoate + L-Glutamate (R01090, EC 2.6.1.42). Catalysed by branched-chain amino acid aminotransferase: BLTE_03940.

This pathway is Biosynthesis of amino acids - Blastochloris tepida.
KEGG pathway blag01230
Class: Pathway map

Modules complete in this genome:
* Valine/isoleucine biosynthesis, pyruvate => valine / 2-oxobutanoate => isoleucine (M00019)
* Serine biosynthesis, glycerate-3P => serine (M00020)
* Cysteine biosynthesis, serine => cysteine (M00021)
* Tryptophan biosynthesis, chorismate => tryptophan (M00023)
* Histidine biosynthesis, PRPP => histidine (M00026)
* Ornithine biosynthesis, glutamate => ornithine (M00028)
* Citrate cycle, first carbon oxidation, oxaloacetate => 2-oxoglutarate (M00010)
* Glycolysis, core module involving three-carbon compounds (M00002)
* PRPP biosynthesis, ribose-5P => PRPP (M00005)
* Pentose phosphate pathway, non-oxidative phase, fructose-6P => ribose-5P (M00007)
* Proline biosynthesis, glutamate => proline (M00015)
* Lysine biosynthesis, succinyl-DAP pathway, aspartate => lysine (M00016)
* Threonine biosynthesis, aspartate => homoserine => threonine (M00018)
* Isoleucine biosynthesis, threonine => 2-oxobutanoate => isoleucine (M00570)
* Leucine biosynthesis, 2-oxoisovalerate => 2-oxoisocaproate (M00432)
* Arginine biosynthesis, ornithine => arginine (M00844)
